AGORA2 Streptococcus mutans TCI 116: genome-scale metabolic model of Streptococcus mutans TCI 116 (version 2.01)
AGORA2 reconstructs the metabolism of human-associated microbes: drafts from KBase/ModelSEED refined with the DEMETER pipeline (Heinken et al. 2023, PMID 36658342).

The model has 1355 reactions, 1309 metabolites and 827 genes. Metabolites by compartment: cytosol 1161, extracellular space 148.

Subsystems (reactions, genes):
- Exchange/demand reaction: 160, 118
- Transport, extracellular: 140, 96
- Glycerophospholipid metabolism: 128, 37
- Fatty acid synthesis: 108, 6
- Cell wall biosynthesis: 60, 32
- Nucleotide interconversion: 48, 47
- Glycolysis/gluconeogenesis: 32, 55
- Folate metabolism: 27, 27
- Xenobiotics metabolism: 27, 17
- Valine, leucine, and isoleucine metabolism: 25, 22
- Methionine and cysteine metabolism: 25, 25
- Arginine and proline metabolism: 23, 27
- Pyrimidine synthesis: 23, 31
- Starch and sucrose metabolism: 20, 12
- Ubiquinone and other terpenoid-quinone biosynthesis: 18, 0
- Peptide metabolism: 18, 3
- Purine catabolism: 17, 20
- Pyruvate metabolism: 17, 29
- Tryptophan metabolism: 15, 14
- Flavonoid, isoflavonoid, and polyphenol metabolism: 15, 15
- Histidine metabolism: 15, 24
- Glycine, serine, alanine, and threonine metabolism: 14, 25
- Pyrimidine catabolism: 14, 15
- Pentose phosphate pathway: 14, 19
- Fructose and mannose metabolism: 14, 23
- NAD metabolism: 14, 16
- Vitamin B12 metabolism: 12, 2
- Aminosugar metabolism: 12, 22
- Citric acid cycle: 12, 13
- Reactions with no subsystem: 12, 13
- Phenylalanine metabolism: 12, 22
- CoA synthesis: 11, 13
- Plant polysaccharide degradation: 11, 6
- Fatty acid oxidation: 11, 11
- Lysine metabolism: 11, 11
- Purine synthesis: 11, 17
- Galactose metabolism: 10, 18
- Propanoate metabolism: 9, 16
- Pentose and glucuronate interconversions: 8, 13
- Alanine and aspartate metabolism: 8, 14
- Vitamin B6 metabolism: 7, 8
- Urea cycle: 7, 8
- Sulfur metabolism: 7, 12
- Heme synthesis: 7, 2
- Squalene and cholesterol synthesis: 7, 16
- Terpenoid backbone biosynthesis: 6, 3
- Vitamin B2 metabolism: 6, 15
- Glutamate metabolism: 6, 11
- Miscellaneous: 6, 10
- Inositol phosphate metabolism: 6, 6
- Tyrosine metabolism: 5, 14
- Beta-alanine metabolism: 5, 9
- Butanoate metabolism: 5, 9
- Glutathione metabolism: 5, 8
- O-glycan degradation: 5, 2
- Thiamine metabolism: 5, 10
- Nucleotide salvage pathway: 4, 8
- N-glycan degradation: 4, 2
- Nucleotide sugar metabolism: 4, 9
- Cholesterol metabolism: 4, 3
- Lipopolysaccharide biosynthesis: 4, 6
- Vitamin A metabolism: 4, 5
- Unassigned: 4, 9
- Sphingolipid metabolism: 3, 1
- Tetrahydrobiopterin metabolism: 3, 3
- Glyoxylate and dicarboxylate metabolism: 3, 5
- Benzoate degradation: 2, 4
- Zeatin biosynthesis: 2, 2
- Aminobenzoate degradation: 2, 2
- Biotin metabolism: 2, 5
- Ascorbate and aldarate metabolism: 2, 3
- Atrazine degradation: 2, 2
- C5-branched dibasic acid metabolism: 2, 3
- Methane metabolism: 2, 2
- Bile acid metabolism: 2, 3
- tRNA Charging: 2, 1
- Histone phosphorylation: 2, 6
- Limonene and pinene degradation: 2, 2
- ROS detoxification: 2, 3
- Taurine and hypotaurine metabolism: 2, 2
- Steroid metabolism: 1, 1
- Toluene degradation: 1, 1
- Drug metabolism: 1, 1
- Geraniol degradation: 1, 2
- Biosynthesis of siderophore group nonribosomal peptides: 1, 1
- Primary amine metabolism: 1, 2
- Cyanoamino acid metabolism: 1, 2
- Oxidative phosphorylation: 1, 2
- Lipoate metabolism: 1, 1
- Carbon fixation in photosynthetic organisms: 1, 1
- Selenoamino acid metabolism: 1, 1
- Others: 1, 4
- CoA catabolism: 1, 1
- Bile acid synthesis: 1, 2